Rhizobium_leguminosarum_2A1_SEED_model (elenagasl/regolith-fertilization-models): One carbon pool by folate
Organism: Rhizobium leguminosarum
11 reactions and 12 genes.
The model file names no subsystems; reactions are grouped by the subsystem or pathway that their identifiers have in BiGG, VMH, KEGG or MetaCyc, so a group may be only a fragment of its pathway.

- NADP + 5-Methyltetrahydrofolate <=> NADPH + H+ + 5-10-Methylenetetrahydrofolate in the cytosol_0. 5-methyltetrahydrofolate:NADP+ oxidoreductase (EC 1.5.1.20), encoded by fig|384.1066.peg.6936 or fig|384.1066.peg.5030.
- NADP + 5-10-Methylenetetrahydrofolate <=> NADPH + 5-10-Methenyltetrahydrofolate in the cytosol_0. 5,10-methylenetetrahydrofolate:NADP+ oxidoreductase (EC 1.5.1.5), encoded by fig|384.1066.peg.2192 and fig|384.1066.peg.2192.
- H2O + 5-10-Methenyltetrahydrofolate <=> H+ + 10-Formyltetrahydrofolate in the cytosol_0. 5,10-Methenyltetrahydrofolate 5-hydrolase(decyclizing) (EC 3.5.4.9), encoded by fig|384.1066.peg.5276 or (fig|384.1066.peg.2192 and fig|384.1066.peg.2192).
- ATP + Formate + Tetrahydrofolate <=> ADP + Phosphate + 10-Formyltetrahydrofolate in the cytosol_0. Formate:tetrahydrofolate ligase (ADP-forming) (EC 6.3.4.3), encoded by fig|384.1066.peg.5276.
- 2 H+ + Tetrahydrofolate + N-Formyl-GAR <=> H2O + 5-10-Methenyltetrahydrofolate + GAR in the cytosol_0. rxn03005 (EC 2.1.2.2), encoded by fig|384.1066.peg.3186.
- H2O + 5-10-Methenyltetrahydrofolate <=> H+ + 5-Formyltetrahydrofolate in the cytosol_0. S Aminomethyldihydrolipoylprotein 6S tetrahydrofolate aminomethyltransferase ammonia forming (EC 2.1.2.10), encoded by fig|384.1066.peg.3186.
- L-Glutamate + 5-Formyltetrahydrofolate <=> H+ + Tetrahydrofolate + N-Formyl-L-glutamate in the cytosol_0. 5-Formyltetrahydrofolate:L-glutamate N-formiminotransferase (EC 2.1.2.5), encoded by fig|384.1066.peg.1825.
- NADP + Tetrahydrofolate <=> NADPH + H+ + Dihydrofolate in the cytosol_0. 5,6,7,8-Tetrahydrofolate:NADP+ oxidoreductase (EC 1.5.1.3), encoded by fig|384.1066.peg.3177 or (fig|384.1066.peg.1670 or fig|384.1066.peg.1998 or fig|384.1066.peg.4978 or fig|384.1066.peg.4951).
- NADP + Dihydrofolate <=> NADPH + H+ + Folate in the cytosol_0. Dihydrofolate:NADP+ oxidoreductase (EC 1.5.1.3), encoded by fig|384.1066.peg.3177 or (fig|384.1066.peg.4951 or fig|384.1066.peg.1670 or fig|384.1066.peg.4978 or fig|384.1066.peg.1998).
- ATP + 5-Formyltetrahydrofolate => ADP + Phosphate + 5-10-Methenyltetrahydrofolate in the cytosol_0. 5-Formyltetrahydrofolate cyclo-ligase (ADP-forming) (EC 6.3.3.2), encoded by fig|384.1066.peg.5836.
- NAD + 5-Methyltetrahydrofolate <=> NADH + H+ + 5-10-Methylenetetrahydrofolate in the cytosol_0. 5-methyltetrahydrofolate:NAD+ oxidoreductase (EC 1.5.1.20), encoded by fig|384.1066.peg.5030 or fig|384.1066.peg.6936.